One subsystem of 16bestgem Thalassiosira pseudonana, a genome-scale metabolic model of Thalassiosira pseudonana: 3 reactions and 3 genes.

1. arsenate reductase (glutaredoxin)
   arsenate + glutathione + a reduced glutaredoxin + 2 H+ -> arsenous acid + a [glutaredoxin]-glutathione disulfide + H2O  (cytosol)
   Genes: (THAPSDRAFT_3733 and THAPSDRAFT_270296) or (THAPSDRAFT_3867)

2. RXN-21019
   arsenous acid + 3 glutathione -> arsenic triglutathione + 3 H2O  (cytosol)

3. RXN-22315
   arsenous acid <-> arsenite + H+  (cytosol)

Subsystem: arsenic detoxification (yeast)